One subsystem of Rectum.out.p_ctg.gfa.seq.fa.len.linear.fa.bin.1271 (ParkinsonLab/ChickenGIT_modeling), a genome-scale metabolic model of an organism or community that the file does not name: 3 reactions and 2 genes.

- NAD + 2-keto-3-deoxygluconate ⇌ H+ + NADH + 2,5-Diketo-3-deoxy-D-gluconate in the cytosol. 2-Dehydro-3-deoxy-D-gluconate:NAD+ 5-oxidoreductase (EC 1.1.1.127), encoded by sequence_1_715153_714398.
- 5-Dehydro-4-deoxy-D-glucuronate ⇌ 2,5-Diketo-3-deoxy-D-gluconate in the cytosol. 5-Dehydro-4-deoxy-D-glucuronate ketol-isomerase (EC 5.3.1.17), encoded by sequence_1_714368_713736.
- 5-keto-4-deoxyuronate ⇌ 2,5-diketo-3-deoxygluconate in the cytosol. 4-deoxy-L-threo-5-hexulose uronate isomerase (EC 5.3.1.17), encoded by sequence_1_714368_713736.

Genes: sequence_1_715153_714398, sequence_1_714368_713736

Subsystem: 4-deoxy-L-threo-hex-4-enopyranuronate degradation